A KEGG organism pathway
Organism: Staphylococcus aureus subsp. aureus ED98 (Prokaryotes > Bacteria > Bacilli > Staphylococcus)
Projected from a reference pathway through KEGG orthologs, so not all of it need apply to this organism.

Genes:
rpoA (SAAV_2286): DNA-directed RNA polymerase subunit alpha [K03040; EC 2.7.7.6]
rpoB (SAAV_0505): DNA-directed RNA polymerase subunit beta [K03043; EC 2.7.7.6]
rpoC (SAAV_0506): DNA-directed RNA polymerase subunit beta' [K03046; EC 2.7.7.6]
rpoE (SAAV_2183): DNA-directed RNA polymerase subunit delta [K03048]
rpoZ (SAAV_1182): DNA-directed RNA polymerase subunit omega [K03060; EC 2.7.7.6]

This pathway is RNA polymerase - Staphylococcus aureus subsp. aureus ED98.
KEGG pathway sad03020
Class: Genetic Information Processing > Transcription
